Cardiolipin Biosynthesis CL(14:0/16:1(9Z)/20:4(5Z,8Z,11Z,14Z)/20:4(5Z,8Z,11Z,14Z)) (SMP0200242)

Organism: Homo sapiens
Category: Metabolic

Description
Cardiolipin (CL) is an important component of the inner mitochondrial membrane where it constitutes about 20% of the total lipid composition. It is essential for the optimal function of numerous enzymes that are involved in mitochondrial energy metabolism (Wikipedia). Cardiolipin biosynthesis occurs mainly in the mitochondria, but there also exists an alternative synthesis route for CDP-diacylglycerol that takes place in the endoplasmic reticulum. This second route may supplement this pathway. All membrane-localized enzymes are coloured dark green in the image. First, dihydroxyacetone phosphate (or glycerone phosphate) from glycolysis is used by the cytosolic enzyme glycerol-3-phosphate dehydrogenase [NAD(+)] to synthesize sn-glycerol 3-phosphate. Second, the mitochondrial outer membrane enzyme glycerol-3-phosphate acyltransferase esterifies an acyl-group to the sn-1 position of sn-glycerol 3-phosphate to form 1-acyl-sn-glycerol 3-phosphate (lysophosphatidic acid or LPA). Third, the enzyme 1-acyl-sn-glycerol-3-phosphate acyltransferase converts LPA into phosphatidic acid (PA or 1,2-diacyl-sn-glycerol 3-phosphate) by esterifying an acyl-group to the sn-2 position of the glycerol backbone. PA is then transferred to the inner mitochondrial membrane to continue cardiolipin synthesis. Fourth, magnesium-dependent phosphatidate cytidylyltransferase catalyzes the conversion of PA into CDP-diacylglycerol. Fifth, CDP-diacylglycerol--glycerol-3-phosphate 3-phosphatidyltransferase synthesizes phosphatidylglycerophosphate (PGP). Sixth, phosphatidylglycerophosphatase and protein-tyrosine phosphatase dephosphorylates PGP to form phosphatidylglycerol (PG). Last, cardiolipin synthase catalyzes the synthesis of cardiolipin by transferring a phosphatidyl group from a second CDP-diacylglycerol to PG. It requires a divalent metal cation cofactor.

Proteins
Glycerol-3-phosphate dehydrogenase [NAD(+)], cytoplasmic (GPD1, P21695); 1-Acyl-sn-glycerol-3-phosphate acyltransferase epsilon (AGPAT5, Q9NUQ2); Phosphatidate cytidylyltransferase 2 (CDS2, O95674); CDP-diacylglycerol--glycerol-3-phosphate 3-phosphatidyltransferase, mitochondrial (PGS1, Q32NB8); Phosphatidylglycerophosphatase and protein-tyrosine phosphatase 1 (PTPMT1, Q8WUK0); Cardiolipin synthase (CRLS1, Q9UJA2); Glycerol-3-phosphate acyltransferase

Genes in the diagram
GPAM

Metabolites
CDP-DG(14:0/16:1(9Z)); CDP-DG(20:4(5Z,8Z,11Z,14Z)/20:4(5Z,8Z,11Z,14Z)); CL(14:0/16:1(9Z)/20:4(5Z,8Z,11Z,14Z)/20:4(5Z,8Z,11Z,14Z)); Coenzyme A; Cytidine monophosphate; Cytidine triphosphate; Dihydroxyacetone phosphate; Glycerol 3-phosphate; Hydrogen Ion; LysoPA(14:0/0:0); NAD; NADH; PA(14:0/16:1(9Z)); Palmitoleyl-CoA; PG(16:0/16:0); PGP(14:0/16:1(9Z)); Phosphate; Pyrophosphate; Tetradecanoyl-CoA ; Water

Reactions among these elements
1. Dihydroxyacetone phosphate + NADH => Glycerol 3-phosphate + NAD; catalysed by Glycerol-3-phosphate dehydrogenase [NAD(+)], cytoplasmic (GPD1)
2. CDP-DG(14:0/16:1(9Z)) + Glycerol 3-phosphate => PGP(14:0/16:1(9Z)) + Cytidine monophosphate; catalysed by CDP-diacylglycerol--glycerol-3-phosphate 3-phosphatidyltransferase, mitochondrial
3. Tetradecanoyl-CoA  + Glycerol 3-phosphate => Coenzyme A + LysoPA(14:0/0:0); catalysed by Glycerol-3-phosphate acyltransferase (GPAM), glycerol-3-phosphate acyltransferase
4. LysoPA(14:0/0:0) + Palmitoleyl-CoA => Coenzyme A + PA(14:0/16:1(9Z)); catalysed by 1-Acyl-sn-glycerol-3-phosphate acyltransferase epsilon

References
PMID 16678169, PMID 21173190, PMID 22409430, PMID 16460752, PMID 24549054, PMID 7772607, PMID 14702039, PMID 17974005